# Biosynthesis of various antibiotics - Sorangium cellulosum So ce56
KEGG pathway scl00998
Organism: Sorangium cellulosum So ce56 (Prokaryotes > Bacteria > Myxococcota > Sorangium)
Projected from a reference pathway through KEGG orthologs, so not all of it need apply to this organism.
Class: Metabolism > Biosynthesis of other secondary metabolites

Reactions
- Anthraniloyl-CoA => 2-Methylquinolin-4-ol. Anthraniloyl-CoA + 2 Malonyl-CoA <=> 2-Methylquinolin-4-ol + 3 CO2 + 3 CoA (R12049, EC 2.3.1.-). Catalysed by acyl carrier protein: acpP1 (sce1465), acpM (sce2528), sce3352, acpP3 (sce3814), unnamed protein product (sce5923), acp (sce7052), acpA (sce8222).
- Phosphoenolpyruvate <=> 3-Phosphonopyruvate (R00661, EC 5.4.2.9). Catalysed by phosphoenolpyruvate phosphomutase: pepM (sce7305).
- O-Phospho-L-serine => N-[(2S)-2-Amino-2-carboxyethyl]-L-glutamate. O-Phospho-L-serine + L-Glutamate <=> N-[(2S)-2-Amino-2-carboxyethyl]-L-glutamate + Orthophosphate (R11705, EC 2.5.1.140). Catalysed by N-(2-amino-2-carboxyethyl)-L-glutamate synthase: cysK1 (sce2389).
